AGORA2 Capnocytophaga sp oral taxon 412 str F0487: NAD metabolism
Organism: Capnocytophaga sp oral taxon 412 str F0487
12 reactions and 10 genes.

- ATP + NAD+ → ADP + H+ + NADP+ in the cytosol. NAD Kinase (EC 2.7.1.23), encoded by HMPREF1321_RS08505.
- dTTP + NAD+ → dTDP + H+ + NADP+ in the cytosol. NAD kinase (dTTP) (EC 2.7.1.23), encoded by HMPREF1321_RS08505.
- ADP + H+ + NMN → ATP + N-Ribosylnicotinamide in the cytosol. NMN phosphatase (EC 3.1.3.2), encoded by HMPREF1321_RS08640.
- phosphate + N-Ribosylnicotinamide ⇌ H+ + Nicotinamide + alpha-D-Ribose 1-phosphate in the cytosol. Purine-Nucleoside Phosphorylase (EC 2.4.2.-, 2.4.2.1), encoded by HMPREF1321_RS00505 or HMPREF1321_RS04910.
- H+ + Nicotinate + alpha-D-Ribose 1-phosphate ⇌ Nicotinate D-ribonucleoside + phosphate in the cytosol. nucleotide phosphatase (EC 2.4.2.1), encoded by HMPREF1321_RS04910 or HMPREF1321_RS00505.
- ATP + Nicotinate D-ribonucleoside → ADP + H+ + Nicotinate D-ribonucleotide in the cytosol. Nicotinate D-Ribonucleoside Kinase (EC 2.7.1.173), no gene assigned.
- ATP + H+ + Nicotinate D-ribonucleotide → Deamino-NAD+ + Diphosphate in the cytosol. Nicotinate-Nucleotide Adenylyltransferase (EC 2.7.7.1, 2.7.7.18), encoded by HMPREF1321_RS03255.
- ATP + Deamino-NAD+ + Ammonium → AMP + H+ + NAD+ + Diphosphate in the cytosol. NAD synthase (nh3) (EC 6.3.1.5, 6.3.5.1), encoded by HMPREF1321_RS04075 or HMPREF1321_RS09405.
- ATP + Deamino-NAD+ + L-glutamine + H2O → AMP + L-glutamate + H+ + NAD+ + Diphosphate in the cytosol. NAD Synthase (Glutamine-Hydrolysing) (EC 6.3.5.1), encoded by HMPREF1321_RS09405.
- 5,6-Dimethylbenzimidazole + Nicotinate D-ribonucleotide → N1-(5-Phospho-alpha-D-ribosyl)-5,6-dimethylbenzimidazole + H+ + Nicotinate in the cytosol. Nicotinate-nucleotide dimethylbenzimidazole phosphoribosyltransferase (EC 2.4.2.21), no gene assigned.
- H+ + Nicotinate + 5-Phospho-alpha-D-ribose 1-diphosphate → Nicotinate D-ribonucleotide + Diphosphate in the cytosol. NAPRTase (EC 2.4.2.11), encoded by HMPREF1321_RS06560.
- H2O + Nicotinate D-ribonucleotide → Nicotinate D-ribonucleoside + phosphate in the cytosol. Nicotinate D-Ribonucleotide Phosphohydrolase (EC 3.1.3.-, 3.1.3.5), encoded by HMPREF1321_RS01795 or HMPREF1321_RS01790.

Genes: HMPREF1321_RS08505, HMPREF1321_RS04075, HMPREF1321_RS09405, HMPREF1321_RS06560, HMPREF1321_RS08640, HMPREF1321_RS03255, HMPREF1321_RS04910, HMPREF1321_RS00505, HMPREF1321_RS01795, HMPREF1321_RS01790